Pathway: Cationic antimicrobial peptide (CAMP) resistance - Aeromonas sp. ASNIH5
KEGG pathway aes01503
Organism: Aeromonas sp. ASNIH5 (Prokaryotes > Bacteria > other Gammaproteobacteria > Aeromonas)
Derived from the reference map by orthology, which does not show that the pathway is active here.
Only part of this genome's gene assignments is listed here.
Class: Human Diseases > Drug resistance: antimicrobial

Interactions and regulation (reference wiring, genes placed by orthology)
Key: -> activation, -| inhibition, => induced expression, =| repressed expression, --- binding, -+- dissociation, ..> indirect effect, -/- lost interaction, ... state change.
C18G peptide -> C2U30_22155 [phoQ]
C2U30_22155 [phoQ] -> C2U30_22160 [phoP]
C2U30_04155 [sapA] --- C2U30_04160 [sapB]
C2U30_15220 [cpxA] -> C2U30_15225 [cpxR]
C2U30_15225 [cpxR] => C2U30_19060 [amiABC]
C2U30_04170 [sapD] --- C2U30_04160 [sapB]
C2U30_04175 [sapF] --- C2U30_04165 [sapC]
C2U30_13845 [acrA] group (C2U30_13845 [acrA], C2U30_20975 [acrA], C2U30_21735 [acrA], C2U30_22025 [acrA]) --- C2U30_13850 [acrB]/C2U30_22030 [acrB]/C2U30_22130 [acrB]
the complex of C2U30_13845 [acrA] group + C2U30_13850 [acrB]/C2U30_22030 [acrB]/C2U30_22130 [acrB] --- C2U30_11605 [tolC]

Genes
C2U30_19060: N-acetylmuramoyl-L-alanine amidase [K01448; EC 3.5.1.28]
C2U30_13845: MexH family multidrug efflux RND transporter periplasmic adaptor subunit [K03585]
C2U30_20975: efflux RND transporter periplasmic adaptor subunit [K03585]
C2U30_21735: efflux RND transporter periplasmic adaptor subunit [K03585]
C2U30_22025: efflux transporter periplasmic adaptor subunit [K03585]
C2U30_22155: histidine kinase [K07637; EC 2.7.13.3]
C2U30_15220: histidine kinase [K07640; EC 2.7.13.3]
C2U30_22160: DNA-binding response regulator [K07660]
C2U30_15225: DNA-binding response regulator [K07662]
C2U30_11605: outer membrane channel protein TolC [K12340]
C2U30_04550: hypothetical protein [K14205; EC 2.3.2.3]
C2U30_13850: transporter [K18138]
C2U30_22030: hydrophobe/amphiphile efflux-1 family RND transporter [K18138]
C2U30_22130: AcrB/AcrD/AcrF family protein [K18138]
C2U30_04155: peptide ABC transporter substrate-binding protein SapA [K19226]
C2U30_04160: antimicrobial peptide ABC transporter permease SapB [K19227]
C2U30_04165: antimicrobial peptide ABC transporter permease SapC [K19228]
C2U30_04170: ABC transporter ATP-binding protein [K19229]
C2U30_04175: ABC transporter ATP-binding protein [K19230]
